Pathway: Glycerophospholipid metabolism - Listeria monocytogenes La111 (serotype 1/2a)
KEGG pathway lmoe00564
Organism: Listeria monocytogenes La111 (serotype 1/2a) (Prokaryotes > Bacteria > Bacilli > Listeria)
Genes are placed on KEGG's reference pathway by orthology. The organism may not use every step.
Class: Metabolism > Lipid metabolism

## Reactions
* Phosphatidate => CDP-diacylglycerol. CTP + Phosphatidate <=> Diphosphate + CDP-diacylglycerol (R01799, EC 2.7.7.41). Catalysed by phosphatidate cytidylyltransferase: BN418_1552.
* 1,2-Diacyl-sn-glycerol => Phosphatidate. ATP + 1,2-Diacyl-sn-glycerol <=> ADP + Phosphatidate (R02240, EC 2.7.1.107). Catalysed by diacylglycerol kinase (ATP): BN418_2104.
* Phosphatidylcholine => Choline phosphate + 1,2-Diacyl-sn-glycerol. Phosphatidylcholine + H2O <=> 1,2-Diacyl-sn-glycerol + Choline phosphate (R01312, EC 3.1.4.3). Catalysed by phospholipase C: BN418_0216.
* sn-Glycero-3-phosphocholine => sn-Glycerol 3-phosphate + Choline. sn-Glycero-3-phosphocholine + H2O <=> Choline + sn-Glycerol 3-phosphate (R01030, EC 3.1.4.46). Catalysed by glycerophosphoryl diester phosphodiesterase: BN418_0715, BN418_1528.
* sn-Glycerol 3-phosphate <=> Glycerone phosphate. sn-Glycerol 3-phosphate + NAD+ <=> Glycerone phosphate + NADH + H+ (R00842, EC 1.1.1.94). Catalysed by glycerol-3-phosphate dehydrogenase (NAD(P)+): BN418_2325.
* 1-Acyl-sn-glycerol 3-phosphate => Phosphatidate. Phosphatidate + CoA <=> 1-Acyl-sn-glycerol 3-phosphate + Acyl-CoA (R02241, EC 2.3.1.51). Catalysed by 1-acyl-sn-glycerol-3-phosphate acyltransferase: BN418_1945.
* sn-Glycerol 1-phosphate => Heptaprenylglyceryl phosphate. sn-Glycerol 1-phosphate + all-trans-Heptaprenyl diphosphate <=> Heptaprenylglyceryl phosphate + Diphosphate (R12699, EC 2.5.1.-). Catalysed by heptaprenylglyceryl phosphate synthase: BN418_2114.
* Heptaprenylglycerol => Diacetylheptaprenylglycerol. Heptaprenylglycerol + 2 Acetyl-CoA <=> Diacetylheptaprenylglycerol + 2 CoA (R12701, EC 2.3.1.-). Catalysed by heptaprenylglycerol acetyltransferase: BN418_2937.
* sn-Glycerol 3-phosphate <=> Glycerone phosphate. sn-Glycerol 3-phosphate + NADP+ <=> Glycerone phosphate + NADPH + H+ (R00844, EC 1.1.1.94). Catalysed by glycerol-3-phosphate dehydrogenase (NAD(P)+): BN418_2325.
* sn-Glycerol 3-phosphate <=> Glycerone phosphate. sn-Glycerol 3-phosphate + FAD <=> Glycerone phosphate + FADH2 (R00848, EC 1.1.5.3). Catalysed by glycerol-3-phosphate dehydrogenase: BN418_1529.
* sn-Glycerol 3-phosphate => CDP-glycerol. CTP + sn-Glycerol 3-phosphate <=> Diphosphate + CDP-glycerol (R00856, EC 2.7.7.39). Catalysed by glycerol-3-phosphate cytidylyltransferase: BN418_1307.
* sn-Glycerol 3-phosphate => 1-Acyl-sn-glycerol 3-phosphate. Acyl phosphate + sn-Glycerol 3-phosphate <=> 1-Acyl-sn-glycerol 3-phosphate + Orthophosphate (R12241, EC 2.3.1.275). Catalysed by acyl phosphate:glycerol-3-phosphate acyltransferase: BN418_1519.
* Phosphatidylethanolamine => Ethanolamine phosphate + 1,2-Diacyl-sn-glycerol. Phosphatidylethanolamine + H2O <=> 1,2-Diacyl-sn-glycerol + Ethanolamine phosphate (R02052, EC 3.1.4.3). Catalysed by phospholipase C: BN418_0216.
* Ethanolamine <=> Acetaldehyde. Ethanolamine <=> Acetaldehyde + Ammonia (R00749, EC 4.3.1.7). Catalysed by ethanolamine ammonia-lyase large subunit: BN418_1379; ethanolamine ammonia-lyase small subunit: BN418_1380; ethanolamine utilization protein EutA: BN418_1378.
* sn-Glycero-3-phosphoethanolamine => Ethanolamine + sn-Glycerol 3-phosphate. sn-Glycero-3-phosphoethanolamine + H2O <=> Ethanolamine + sn-Glycerol 3-phosphate (R01470, EC 3.1.4.46). Catalysed by glycerophosphoryl diester phosphodiesterase: BN418_0715, BN418_1528.
* CDP-diacylglycerol => Phosphatidylglycerophosphate. CDP-diacylglycerol + sn-Glycerol 3-phosphate <=> CMP + Phosphatidylglycerophosphate (R01801, EC 2.7.8.5). Catalysed by CDP-diacylglycerol---glycerol-3-phosphate 3-phosphatidyltransferase: BN418_1641.
* Phosphatidylglycerophosphate => Phosphatidylglycerol. Phosphatidylglycerophosphate + H2O <=> Phosphatidylglycerol + Orthophosphate (R02029, EC 3.1.3.27). Catalysed by phosphatidylglycerophosphatase: BN418_1753.
* Phosphatidylglycerol => 1,2-Diacyl-sn-glycerol + 1,2-Diacyl-sn-glycerol. Phosphatidylglycerol + H2O <=> 1,2-Diacyl-sn-glycerol + sn-Glycerol 3-phosphate (R02027, EC 3.1.4.3). Catalysed by phospholipase C: BN418_0216.
